Organism: Mus musculus
Category: Metabolic
Propagated by homology from PW034892

Description
A triglyceride (TG, triacylglycerol, TAG, or triacylglyceride) is an ester derived from glycerol and three fatty acids. Triglycerides are the main constituents of body fat in humans and other animals, as well as vegetable fat. They are also present in the blood to enable the bidirectional transference of adipose fat and blood glucose from the liver, and are a major component of human skin oils. (Wikipedia) De novo biosynthesis of triglycerides is also known as the phosphatidic acid pathway, and it is mainly associated with the liver and adipose tissue. All membrane-localized enzymes are coloured dark green in the image. First, dihydroxyacetone phosphate (or glycerone phosphate) from glycolysis is used by the cytosolic enzyme glycerol-3-phosphate dehydrogenase [NAD(+)] to synthesize sn-glycerol 3-phosphate. Second, the mitochondrial outer membrane enzyme glycerol-3-phosphate acyltransferase esterifies an acyl-group to the sn-1 position of sn-glycerol 3-phosphate to form 1-acyl-sn-glycerol 3-phosphate (lysophosphatidic acid or LPA). The next three steps are localized to the endoplasmic reticulum membrane. The enzyme 1-acyl-sn-glycerol-3-phosphate acyltransferase converts LPA into phosphatidic acid (1,2-diacyl-sn-glycerol 3-phosphate) by esterifying an acyl-group to the sn-2 position of the glycerol backbone. Next, magnesium-dependent phosphatidate phosphatase catalyzes the conversion of phosphatidic acid into diacylglycerol. Last, the enzyme diacylglycerol O-acyltransferase synthesizes triacylglycerol from diacylglycerol and a fatty acyl-CoA.

Reactions among these elements
1. Dihydroxyacetone phosphate + NADH => Glycerol 3-phosphate + NAD; enzyme: Glycerol-3-phosphate dehydrogenase [NAD(+)], cytoplasmic (Gpd1)
2. Eicosanoyl-CoA + Glycerol 3-phosphate => Coenzyme A + LysoPA(20:0/0:0); enzyme: Glycerol-3-phosphate acyltransferase (Gpam)
3. LysoPA(20:0/0:0) + Anteisoheptadecanoyl-CoA => Coenzyme A + PA(20:0/a-17:0); enzyme: 1-Acyl-sn-glycerol-3-phosphate acyltransferase (Agpat2)
4. PA(20:0/a-17:0) + Water => DG(20:0/a-17:0/0:0) + Phosphate; enzyme: Phosphatidate phosphatase (Lpin1)
5. DG(20:0/a-17:0/0:0) + Stearoyl-CoA => TG(20:0/a-17:0/18:0) + Coenzyme A; enzyme: Diacylglycerol O-acyltransferase

Proteins
Glycerol-3-phosphate dehydrogenase [NAD(+)], cytoplasmic (Gpd1, P13707); Glycerol-3-phosphate dehydrogenase [NAD(+)], cytoplasmic (Gpd1, Q5DTS5); Glycerol-3-phosphate acyltransferase; 1-acyl-sn-glycerol-3-phosphate acyltransferase

Genes in the diagram
Gpam, Agpat1, Lpin1, Dgat1

Metabolites
Anteisoheptadecanoyl-CoA; Coenzyme A; DG(20:0/a-17:0/0:0); Dihydroxyacetone phosphate; Eicosanoyl-CoA; Glycerol 3-phosphate; Hydrogen Ion; LysoPA(20:0/0:0); NAD; NADH; PA(20:0/a-17:0); Phosphate; Stearoyl-CoA; TG(20:0/a-17:0/18:0); Water

Pathway: De Novo Triacylglycerol Biosynthesis TG(20:0/a-17:0/18:0) (PW142289)